Valine, leucine, and isoleucine metabolism in Streptococcus intermedius F0395
Subsystem of AGORA2 Streptococcus intermedius F0395, a genome-scale metabolic model of Streptococcus intermedius F0395, version 2.01. It holds 12 reactions and 9 genes.

1. acetolactate synthase (ACLS), EC 2.2.1.6
   H+ + 2 Pyruvate → (S)-2-Acetolactate + CO2  (cytosol)
   Genes: WP_003069786.1

2. pyruvatethiamin diphosphate acetaldehydetransferase (ACLS_a), EC 2.2.1.6
   H+ + Pyruvate + Thiamine diphosphate → CO2 + Hydroxy ethyl Thiamin diphosphate  (cytosol)
   Genes: HMPREF9682_RS04335 or WP_003069786.1

3. acyl-CoA dehydrogenase (Isobutiryl-CoA) (ACOADH2), EC 1.3.8.1
   2 isobutyryl-CoA(4-) + O2 → 2 2-Methylprop-2-enoyl-CoA + 2 H2O  (cytosol)
   Genes: WP_003069056.1 or HMPREF9682_RS02485

4. Isoleucine Transaminase (ILETA), EC 2.6.1.42
   2-Oxoglutarate + L-isoleucine ⇌ 3-methyl-2-oxopentanoate + L-glutamate  (cytosol)
   Genes: 857292.4.507_18.peg

5. 2-oxoisovalerate dehydrogenase (acylating; 3-methyl-2-oxopentanoate) (OIVD3), EC 1.2.1.25
   3-methyl-2-oxopentanoate + CoA + NAD+ → 2-methylbutanoyl-CoA(4-) + CO2 + NADH  (cytosol)

6. (S)-2-methylbutanoyl-CoA:oxygen 2,3-oxidoreductase (ACOAD20), EC 1.3.8.1
   2 2-methylbutanoyl-CoA(4-) + O2 → 2 2-methylcrotonoyl-CoA(4-) + 2 H2O  (cytosol)
   Genes: WP_003069056.1 or HMPREF9682_RS02485

7. Leucine Transaminase (LEUTA), EC 2.6.1.42, 2.6.1.6, 2.6.1.67
   2-Oxoglutarate + L-leucine ⇌ 4-methyl-2-oxopentanoate + L-glutamate  (cytosol)
   Genes: 857292.4.507_18.peg

8. 2-oxoisovalerate dehydrogenase (acylating; 4-methyl-2-oxopentaoate) (OIVD1r), EC 1.2.1.25
   4-methyl-2-oxopentanoate + CoA + NAD+ ⇌ CO2 + Isovaleryl-CoA + NADH  (cytosol)

9. Valine Transaminase (VALTA), EC 2.6.1.42, 2.6.1.6
   2-Oxoglutarate + L-valine ⇌ 3-methyl-2-oxobutanoate + L-glutamate  (cytosol)
   Genes: 857292.4.507_18.peg

10. 2-Methylacetyl-CoA thiolase (MACCOAT), EC 2.3.1.16
   2-methylacetoacetyl-CoA(4-) + CoA → Acetyl-CoA + Propanoyl-CoA  (cytosol)
   Genes: HMPREF9682_RS02455

11. (2R,3S)-2-methylmalyl-CoA hydro-lyase (2-methylfumaryl-CoA-forming) (MMCOAHL)
   L-erythro-3-Methylmalyl-CoA ⇌ H2O + H+ + Mesaconyl-CoA  (cytosol)
   Genes: WP_003070416.1

12. 3-oxoacid CoA-transferase (Succinyl-CoA: acetoacetate) (OCOAT1r), EC 2.8.3.5
   Acetoacetate + Succinyl-CoA ⇌ Acetoacetyl-CoA + Succinate  (cytosol)
   Genes: HMPREF9682_RS02465 and HMPREF9682_RS02470

Genes: WP_003069786.1, HMPREF9682_RS04335, WP_003069056.1, HMPREF9682_RS02485, 857292.4.507_18.peg, HMPREF9682_RS02455, WP_003070416.1, HMPREF9682_RS02465, HMPREF9682_RS02470